1338_or_mb1_mdr_rdr_dp_mb2_lib_bz_fix (JorgeAEP/JorgeEspejel_MasterThesis): Propanoate metabolism
Organism: an organism or community that the file does not name
5 reactions and 4 genes.
The model file names no subsystems; reactions are grouped by the subsystem or pathway that their identifiers have in BiGG, VMH, KEGG or MetaCyc, so a group may be only a fragment of its pathway.

1. APAT_1
   ATP + Propionate (n-C3:0) <-> Diphosphate + Propionyladenylate  (cytosol)
   Genes: JHFHOD_02808

2. PACPT_1
   CoA + Propionyladenylate <-> AMP + Propanoyl-CoA  (cytosol)
   Genes: JHFHOD_02808

3. Propionyl-CoA carboxylase, EC 6.4.1.3
   ATP + Bicarbonate + Propanoyl-CoA -> ADP + H+ + (S)-Methylmalonyl-CoA + Phosphate  (cytosol)
   Genes: JHFHOD_01464 or (JHFHOD_01464 and JHFHOD_02337)

4. PPNDH2
   FAD + Propanoyl-CoA <-> FADH2 + Propenoyl-CoA  (cytosol)
   Genes: JHFHOD_01024

5. (S)-Methylmalonate semialdehyde:NAD+ oxidoreductase (CoA-propanoylating), EC 1.2.1.27
   CoA + (S)-Methylmalonate semialdehyde + NAD+ -> CO2 + NADH + Propanoyl-CoA  (cytosol)
   Genes: JHFHOD_01024

Genes: JHFHOD_02808, JHFHOD_01024, JHFHOD_01464, JHFHOD_02337